Gut microbiome atlas model msp_0785: D-Glutamine and D-glutamate metabolism
Organism: Collinsella tanakaei (metagenomic species pangenome msp_0785)
4 reactions.
The model file names no subsystems; reactions are grouped by the subsystem or pathway that their identifiers have in BiGG, VMH, KEGG or MetaCyc, so a group may be only a fragment of its pathway.

1. L-Glutamate racemase (rxn00193), EC 5.1.1.3
   L-Glutamate ⇌ D-Glutamate  (cytosol)

2. UDP-N-acetylmuramoyl-L-alanine:D-glutamate ligase(ADP-forming) (rxn02008), EC 6.3.2.9
   ATP + D-Glutamate + UDP-N-acetylmuramoyl-L-alanine → ADP + Phosphate + H+ + UDP-N-acetylmuramoyl-L-alanyl-D-glutamate  (cytosol)

3. D-Glutamine amidohydrolase (rxn01153), EC 3.5.1.2, 3.5.1.35, 3.5.1.38
   H2O + D-Glutamine → NH3 + D-Glutamate  (cytosol)

4. UDP-N-acetylmuramate:L-alanine ligase (ADP-forming) (rxn02286), EC 6.3.2.8
   ATP + L-Alanine + UDP-MurNAc → ADP + Phosphate + H+ + UDP-N-acetylmuramoyl-L-alanine  (cytosol)